Organism: Homo sapiens
Category: Metabolic

Description
A triglyceride (TG, triacylglycerol, TAG, or triacylglyceride) is an ester derived from glycerol and three fatty acids. Triglycerides are the main constituents of body fat in humans and other animals, as well as vegetable fat. They are also present in the blood to enable the bidirectional transference of adipose fat and blood glucose from the liver, and are a major component of human skin oils. (Wikipedia) De novo biosynthesis of triglycerides is also known as the phosphatidic acid pathway, and it is mainly associated with the liver and adipose tissue. All membrane-localized enzymes are coloured dark green in the image. First, dihydroxyacetone phosphate (or glycerone phosphate) from glycolysis is used by the cytosolic enzyme glycerol-3-phosphate dehydrogenase [NAD(+)] to synthesize sn-glycerol 3-phosphate. Second, the mitochondrial outer membrane enzyme glycerol-3-phosphate acyltransferase esterifies an acyl-group to the sn-1 position of sn-glycerol 3-phosphate to form 1-acyl-sn-glycerol 3-phosphate (lysophosphatidic acid or LPA). The next three steps are localized to the endoplasmic reticulum membrane. The enzyme 1-acyl-sn-glycerol-3-phosphate acyltransferase converts LPA into phosphatidic acid (1,2-diacyl-sn-glycerol 3-phosphate) by esterifying an acyl-group to the sn-2 position of the glycerol backbone. Next, magnesium-dependent phosphatidate phosphatase catalyzes the conversion of phosphatidic acid into diacylglycerol. Last, the enzyme diacylglycerol O-acyltransferase synthesizes triacylglycerol from diacylglycerol and a fatty acyl-CoA.

Reactions and transport
1. NADH + Dihydroxyacetone phosphate + Hydrogen Ion => NAD + Glycerol 3-phosphate; catalyst: Glycerol-3-phosphate dehydrogenase [NAD(+)], cytoplasmic (GPD1)
2. Docosanoyl-CoA + Glycerol 3-phosphate => Coenzyme A + LPA(22:0/0:0); catalyst: Glycerol-3-phosphate acyltransferase 1, mitochondrial (GPAM)
3. Docosadienoyl-CoA + LPA(22:0/0:0) => Coenzyme A + PA(22:0/22:2(13Z,16Z)); catalyst: 1-acyl-sn-glycerol-3-phosphate acyltransferase alpha (AGPAT1)
4. PA(22:0/22:2(13Z,16Z)) + Water => DG(22:0/22:2(13Z,16Z)/0:0) + Phosphate; catalyst: Phosphatidate phosphatase LPIN1 (LPIN1)
5. DG(22:0/22:2(13Z,16Z)/0:0) + Oleoyl-CoA => Coenzyme A + TG(22:0/22:2(13Z,16Z)/18:1(9Z)); catalyst: Diacylglycerol O-acyltransferase 1 (DGAT1)

Linked pathways
Glycolysis via Dihydroxyacetone phosphate

Proteins
Glycerol-3-phosphate acyltransferase 1, mitochondrial (GPAM, Q9HCL2); Glycerol-3-phosphate dehydrogenase [NAD(+)], cytoplasmic (GPD1, P21695); 1-acyl-sn-glycerol-3-phosphate acyltransferase alpha (AGPAT1, Q99943); Diacylglycerol O-acyltransferase 1 (DGAT1, O75907); Phosphatidate phosphatase LPIN1 (LPIN1, Q14693)

Metabolites
Coenzyme A; DG(22:0/22:2(13Z,16Z)/0:0); Dihydroxyacetone phosphate; Docosadienoyl-CoA; Docosanoyl-CoA; Glycerol 3-phosphate; Hydrogen Ion; LPA(22:0/0:0); NAD; NADH; Oleoyl-CoA; PA(22:0/22:2(13Z,16Z)); Phosphate; TG(22:0/22:2(13Z,16Z)/18:1(9Z)); Water

References
PMID 18238778, PMID 21873652, PMID 16214399, PMID 8944226, PMID 24549054, PMID 7772607, PMID 14702039, PMID 17974005

Pathway: De Novo Triacylglycerol Biosynthesis TG(22:0/22:2(13Z,16Z)/18:1(9Z)) (SMP0019879, PW020754)